Glyoxylate and dicarboxylate metabolism in Staphylococcus aureus subsp. aureus ST398
Subsystem of 523796.83 (emmamglass/PATHGENN), a genome-scale metabolic model of Staphylococcus aureus subsp. aureus ST398. It holds 7 reactions and 19 genes.
The model file names no subsystems; reactions are grouped by the subsystem or pathway that their identifiers have in BiGG, VMH, KEGG or MetaCyc, so a group may be only a fragment of its pathway.
The model names genes by KEGG entries, such as sud:ST398NM01_2360. These are probably homologs, not this organism's own genes.

1. Nad+ Oxidoreductase, EC 1.17.1.9, 1.2.1.2
   Formate + NAD -> NADH + CO2  (cytosol)
   Genes: sud:ST398NM01_2360 or sac:SACOL0162 or saj:SaurJH9_0162

2. CAT, EC 1.11.1.21, 1.11.1.6
   2 H2O2 -> 2 H2O + O2  (cytosol)
   Genes: rsa:RSal33209_0845 or sud:ST398NM01_1336

3. Aminomethyltransferase, EC 1.4.4.2, 1.8.1.4, 2.1.2.10
   NAD + Glycine + Tetrahydrofolate <-> 5-10-Methylenetetrahydrofolate + NADH + CO2 + NH3  (cytosol)
   Genes: sau:SA0946 or sau:SA1367 or snl:BJD96_01255 or sud:ST398NM01_0887 or sug:SAPIG1601 or sug:SAPIG1600 or sud:ST398NM01_1584

4. Phosphoglycolate Phosphatase, Glyoxysomal, EC 3.1.3.18
   2-Phosphoglycolate + H2O -> Phosphate + Glycolate  (cytosol)
   Genes: ban:BA_2220 or sug:SAPIG0630 or sug:SAPIG0647

5. Glycolate dehydrogenase (NAD), EC 1.1.1.26, 1.1.1.29, 1.1.99.14
   NAD + Glycolate <-> Glyoxalate + NADH + H+  (cytosol)
   Genes: sud:ST398NM01_0913 or sar:SAR2389

6. Glyoxylate Reductase (Nadp+), EC 1.1.1.26, 1.1.1.79
   NADP + Glycolate <-> NADPH + Glyoxalate + H+  (cytosol)
   Genes: bpf:BpOF4_16080

7. (3R)-3-Hydroxybutanoyl-CoA hydro-lyase, EC 4.2.1.55
   (R)-3-Hydroxybutanoyl-CoA <-> H2O + Crotonyl-CoA  (cytosol)
   Genes: ggh:GHH_c22030

Genes: sud:ST398NM01_2360, sac:SACOL0162, saj:SaurJH9_0162, rsa:RSal33209_0845, sud:ST398NM01_1336, sau:SA0946, sau:SA1367, snl:BJD96_01255, sud:ST398NM01_0887, sug:SAPIG1601, sug:SAPIG1600, sud:ST398NM01_1584, ban:BA_2220, sug:SAPIG0630, sug:SAPIG0647, sud:ST398NM01_0913, sar:SAR2389, ggh:GHH_c22030, bpf:BpOF4_16080